One subsystem of AGORA2 Streptococcus sobrinus TCI 53, a genome-scale metabolic model of Streptococcus sobrinus TCI 53, version 2.01: 20 reactions and 10 genes.

reaction | equation | compartment | EC | gene rule | PMID
(R)-2,3-Dihydroxy-3-methylpentanoate:NADP+ oxidoreductase | (R)-2,3-Dihydroxy-3-methylpentanoate + NADP+ <=> (R)-3-Hydroxy-3-methyl-2-oxopentanoate + H+ + NADPH | cytosol | 1.1.1.86 | K15_RS0104595 | -
(S)-2-Aceto-2-hydroxybutanoate isomerase | (S)-2-Aceto-2-hydroxybutanoate <=> (R)-3-Hydroxy-3-methyl-2-oxopentanoate | cytosol | 1.1.1.86, 5.4.99.3 | K15_RS0104595 | -
acyl-CoA dehydrogenase (Isobutiryl-CoA) | 2 isobutyryl-CoA(4-) + O2 => 2 2-Methylprop-2-enoyl-CoA + 2 H2O | cytosol | 1.3.8.1 | K15_RS0100670 | -
dihydroxy-acid dehydratase (2,3-dihydroxy-3-methylbutanoate) | (R)-2,3-Dihydroxy-3-methylbutanoate => 3-methyl-2-oxobutanoate + H2O | cytosol | 4.2.1.9 | K15_RS0105550 | -
Valine Transaminase | 2-Oxoglutarate + L-valine <=> 3-methyl-2-oxobutanoate + L-glutamate | cytosol | 2.6.1.42, 2.6.1.6 | K15_RS0109335 | -
Isoleucine Transaminase | 2-Oxoglutarate + L-isoleucine <=> 3-methyl-2-oxopentanoate + L-glutamate | cytosol | 2.6.1.42 | K15_RS0109335 | -
2-oxoisovalerate dehydrogenase (acylating; 3-methyl-2-oxopentanoate) | 3-methyl-2-oxopentanoate + CoA + NAD+ => 2-methylbutanoyl-CoA(4-) + CO2 + NADH | cytosol | 1.2.1.25 | - | -
(S)-2-methylbutanoyl-CoA:oxygen 2,3-oxidoreductase | 2 2-methylbutanoyl-CoA(4-) + O2 => 2 2-methylcrotonoyl-CoA(4-) + 2 H2O | cytosol | 1.3.8.1 | K15_RS0100670 | -
Leucine Transaminase | 2-Oxoglutarate + L-leucine <=> 4-methyl-2-oxopentanoate + L-glutamate | cytosol | 2.6.1.42, 2.6.1.6, 2.6.1.67 | K15_RS0109335 | -
2-oxoisovalerate dehydrogenase (acylating; 4-methyl-2-oxopentaoate) | 4-methyl-2-oxopentanoate + CoA + NAD+ <=> CO2 + Isovaleryl-CoA + NADH | cytosol | 1.2.1.25 | - | -
Dihydroxy-acid dehydratase (2,3-dihydroxy-3-methylpentanoate) | (R)-2,3-Dihydroxy-3-methylpentanoate => 3-methyl-2-oxopentanoate + H2O | cytosol | 4.2.1.9 | K15_RS0105550 | -
3-isopropylmalate dehydrogenase (EC 1.1.1.85) | 3-Carboxy-2-hydroxy-4-methylpentanoate + NAD+ <=> 3-Carboxy-4-methyl-2-oxopentanoate + H+ + NADH | cytosol | 1.1.1.85 | K15_RS0109435 | -
3-isopropylmalate dehydratase | 3-Carboxy-2-hydroxy-4-methylpentanoate <=> 2-Isopropylmaleate + H2O | cytosol | 4.2.1.33 | K15_RS0109415 or K15_RS0109425 or (K15_RS0109425 and K15_RS0109415) | -
2-isopropylmalate hydratase | 2-Isopropylmaleate + H2O <=> 3-Carboxy-3-hydroxy-4-methylpentanoate | cytosol | 4.2.1.33 | K15_RS0109415 or K15_RS0109425 or (K15_RS0109415 and K15_RS0109425) | -
ketol-acid reductoisomerase (2,3-dihydroxy-3-methylbutanoate) | (R)-2,3-Dihydroxy-3-methylbutanoate + NADP+ <=> (S)-2-Acetolactate + H+ + NADPH | cytosol | 1.1.1.86 | K15_RS0104595 | -
2-Acetolactate pyruvate-lyase (carboxylating) | (S)-2-Acetolactate + Thiamine diphosphate <=> Hydroxy ethyl Thiamin diphosphate + Pyruvate | cytosol | 2.2.1.6 | (K15_RS0104600 and K15_RS0104605) or K15_RS0107615 | -
(S)-2-Aceto-2-hydroxybutanoate pyruvate-lyase (carboxylating) | 2-Oxobutanoate + Hydroxy ethyl Thiamin diphosphate <=> (S)-2-Aceto-2-hydroxybutanoate + Thiamine diphosphate | cytosol | 2.2.1.6 | K15_RS0104605 and K15_RS0104600 | -
pyruvatethiamin diphosphate acetaldehydetransferase | H+ + Pyruvate + Thiamine diphosphate => CO2 + Hydroxy ethyl Thiamin diphosphate | cytosol | 2.2.1.6 | (K15_RS0104605 and K15_RS0104600) or K15_RS0107615 | -
(S)-2-Acetolactate isomerase | (S)-2-Acetolactate <=> 2-Oxo-3-hydroxyisovalerate | cytosol | 5.4.99.3, 1.1.1.86 | K15_RS0104595 | -
ketol-acid reductoisomerase (2,3-dihydroxy-3-methylbutanoate) | (R)-2,3-Dihydroxy-3-methylbutanoate + NADP+ <=> 2-Oxo-3-hydroxyisovalerate + H+ + NADPH | cytosol | 1.1.1.86 | K15_RS0104595 | -

Subsystem: Valine, leucine, and isoleucine metabolism